Sinorhizobium_meliloti_1021_SEED_model (yw595/SEED): D-galactarate, D-glucarate and D-glycerate catabolism
Organism: Sinorhizobium meliloti 1021
4 reactions and 10 genes.

1. D-Glucarate hydro-lyase, EC 4.2.1.40
   D-Glucarate => H2O + 5-Dehydro-4-deoxy-D-glucarate  (cytosol)
   Genes: peg.25

2. 5-Dehydro-4-deoxy-D-glucarate hydro-lyase (decarboxylating), EC 4.2.1.41
   H+ + 5-Dehydro-4-deoxy-D-glucarate => H2O + CO2 + 2,5-Dioxopentanoate  (cytosol)
   Genes: peg.787

3. ATP:(R)-glycerate 3-phosphotransferase, EC 2.7.1.31
   ATP + Glycerate <=> ADP + 3-Phosphoglycerate  (cytosol)
   Genes: (peg.4588) or (peg.6020) or (peg.768)

4. (R)-Glycerate:NAD+ oxidoreductase, EC 1.1.1.60
   NAD + Glycerate <=> NADH + H+ + Tartronate semialdehyde  (cytosol)
   Genes: (peg.127) or (peg.2996) or (peg.3171) or (peg.6010) or (peg.6021)